Pentose phosphate pathway in Aeromonas hydrophila subsp hydrophila ATCC 7966
Subsystem of AGORA2 Aeromonas hydrophila subsp hydrophila ATCC 7966, a genome-scale metabolic model of Aeromonas hydrophila subsp hydrophila ATCC 7966, version 2.01. It holds 19 reactions and 19 genes.

reaction | equation | compartment | EC | gene rule | PMID
Deoxyribokinase | ATP + 2-deoxy-D-ribose -> 2-deoxy-D-ribose 5-phosphate(2-) + ADP + H+ | cytosol | 2.7.1.15 | g.26547.CDS.2118 | -
2-Deoxy-D-ribose-5-phosphate acetaldehyde-lyase | 2-deoxy-D-ribose 5-phosphate(2-) <-> Acetaldehyde + Glyceraldehyde 3-phosphate | cytosol | 4.1.2.4 | g.26547.CDS.3383 or g.26547.CDS.33 | -
2-dehydro-3-deoxy-D-gluconate-6-phosphate | 2-Dehydro-3-deoxy-D-gluconate 6-phosphate <-> Glyceraldehyde 3-phosphate + Pyruvate | cytosol | 4.1.2.14 | 380703.7.277_1.peg | -
Transaldolase | Glyceraldehyde 3-phosphate + Sedoheptulose 7-phosphate <-> D-Erythrose 4-phosphate + D-Fructose 6-phosphate | cytosol | 2.2.1.2 | 380703.7.2864_41.peg or 380703.7.3140_41.peg | -
Sedoheptulose 1,7-bisphosphate D-glyceraldehyde-3-phosphate-lyase | Sedoheptulose 1,7-bisphosphate <-> Dihydroxyacetone phosphate + D-Erythrose 4-phosphate | cytosol | 4.1.2.13 | g.26547.CDS.64 | -
Transketolase | D-Erythrose 4-phosphate + D-xylulose 5-phosphate(2-) <-> D-Fructose 6-phosphate + Glyceraldehyde 3-phosphate | cytosol | 2.2.1.1 | 380703.7.3122_42.peg | -
Transketolase | alpha-D-Ribose 5-phosphate + D-xylulose 5-phosphate(2-) <-> Glyceraldehyde 3-phosphate + Sedoheptulose 7-phosphate | cytosol | 2.2.1.1 | 380703.7.3122_42.peg | -
ATPSedoheptulose 7-phosphate 1-phosphotransferase | ATP + Sedoheptulose 7-phosphate -> ADP + H+ + Sedoheptulose 1,7-bisphosphate | cytosol | 2.7.1.11 | g.26547.CDS.2752 | -
2-Deoxy-D-Ribose 1-Phosphate 1, 5-Phosphomutase Ec:5.4.2.7 | 2-Deoxy-D-ribose 1-phosphate <-> 2-deoxy-D-ribose 5-phosphate(2-) | cytosol | 5.4.2.7 | g.26547.CDS.3852 | -
gluconokinase | ATP + D-gluconate -> 6-Phospho-D-gluconate + ADP + H+ | cytosol | 2.7.1.12 | g.26547.CDS.954 or g.26547.CDS.954 | -
6-phosphogluconate dehydratase | 6-Phospho-D-gluconate -> 2-Dehydro-3-deoxy-D-gluconate 6-phosphate + H2O | cytosol | 4.2.1.12 | 380703.7.276_2.peg | -
6-Phosphogluconolactonase | 6-phospho-D-glucono-1,5-lactone + H2O -> 6-Phospho-D-gluconate + H+ | cytosol | 3.1.1.31 | 380703.7.3056_32.peg | -
Phosphopentomutase | alpha-D-Ribose 1-phosphate <-> alpha-D-Ribose 5-phosphate | cytosol | 5.4.2.-, 5.4.2.2, 5.4.2.7 | g.26547.CDS.3852 | -
Phosphoribosylpyrophosphate Synthetase | ATP + alpha-D-Ribose 5-phosphate <-> AMP + H+ + 5-Phospho-alpha-D-ribose 1-diphosphate | cytosol | 2.7.6.1 | g.26547.CDS.3235 | -
Ribose-5-Phosphate Isomerase | alpha-D-Ribose 5-phosphate <-> D-ribulose 5-phosphate(2-) | cytosol | 5.3.1.6 | 380703.7.2737_39.peg | -
Ribulose 5-Phosphate 3-Epimerase | D-ribulose 5-phosphate(2-) <-> D-xylulose 5-phosphate(2-) | cytosol | 5.1.3.1 | g.26547.CDS.3979 or (g.26547.CDS.2033 or g.26547.CDS.3311) | -
Ribokinase | ATP + D-ribose -> ADP + H+ + alpha-D-Ribose 5-phosphate | cytosol | 2.7.1.15 | g.26547.CDS.2118 | -
D-Ribulokinase | ATP + D-ribulose -> ADP + H+ + D-ribulose 5-phosphate(2-) | cytosol | 2.7.1.47 | g.26547.CDS.1066 | -
L-ribulokinase (L-ribulose) | ATP + L-Ribulose -> ADP + H+ + L-Ribulose 5-phosphate | cytosol | 2.7.1.16 | g.26547.CDS.1066 | -

Genes: g.26547.CDS.2118, g.26547.CDS.3383, g.26547.CDS.33, 380703.7.277_1.peg, 380703.7.276_2.peg, g.26547.CDS.64, g.26547.CDS.954, g.26547.CDS.2752, 380703.7.3056_32.peg, g.26547.CDS.3852, g.26547.CDS.3235, g.26547.CDS.1066, g.26547.CDS.3979, g.26547.CDS.2033, g.26547.CDS.3311, 380703.7.2737_39.peg, 380703.7.2864_41.peg, 380703.7.3140_41.peg, 380703.7.3122_42.peg